# Fructose and mannose metabolism - Rhizobium leguminosarum bv. trifolii WSM1325
KEGG pathway rlg00051
Organism: Rhizobium leguminosarum bv. trifolii WSM1325 (Prokaryotes > Bacteria > Alphaproteobacteria > Rhizobium)
The steps and any description are KEGG's general ones. This genome's genes are matched to them by orthology.
Class: Metabolism > Carbohydrate metabolism

GDP-L-Fuc biosynthesis, GDP-Man => GDP-L-Fuc (module M01016, complete in this genome)
(1) GDP-mannose => GDP-4-dehydro-6-deoxy-D-mannose. GDP-mannose <=> GDP-4-dehydro-6-deoxy-D-mannose + H2O (R00888, EC 4.2.1.47). Catalysed by GDPmannose 4,6-dehydratase: Rleg_0439, Rleg_6237.
(2) GDP-4-dehydro-6-deoxy-D-mannose => GDP-L-fucose. GDP-L-fucose + NADP+ <=> GDP-4-dehydro-6-deoxy-D-mannose + NADPH + H+ (R05692, EC 1.1.1.271). Catalysed by GDP-L-fucose synthase: Rleg_0438, Rleg_6238.

GDP-Man biosynthesis, Man => GDP-Man (module M01015, partly present)
(1) D-Mannose => D-Mannose 6-phosphate. Reaction R01326. No gene is listed for this step.
(2) D-Mannose 6-phosphate <=> D-Mannose 1-phosphate (R01818, EC 5.4.2.8). Catalysed by phosphomannomutase: Rleg_3242.
(3) D-Mannose 1-phosphate => GDP-mannose. GTP + D-Mannose 1-phosphate <=> Diphosphate + GDP-mannose (R00885, EC 2.7.7.13). Catalysed by mannose-1-phosphate guanylyltransferase: Rleg_3243.

Further reactions
D-Fructose => D-Fructose 6-phosphate. ATP + D-Fructose <=> ADP + D-Fructose 6-phosphate (R00760, EC 2.7.1.4). Catalysed by fructokinase: Rleg_0139.
D-Fructose 6-phosphate <=> D-Fructose 1,6-bisphosphate. Diphosphate + D-Fructose 6-phosphate <=> Orthophosphate + D-Fructose 1,6-bisphosphate (R00764, EC 2.7.1.90). Catalysed by diphosphate-dependent phosphofructokinase: Rleg_2869.
D-Fructose 1,6-bisphosphate <=> D-Glyceraldehyde 3-phosphate. D-Fructose 1,6-bisphosphate <=> Glycerone phosphate + D-Glyceraldehyde 3-phosphate (R01068, EC 4.1.2.13). Catalysed by fructose-bisphosphate aldolase, class I: Rleg_3539; fructose-bisphosphate aldolase, class II: Rleg_5315; fructose-bisphosphate aldolase, class I: Rleg_5219, Rleg_0294.
D-Glyceraldehyde 3-phosphate <=> Glycerone phosphate (R01015, EC 5.3.1.1). Catalysed by triosephosphate isomerase (TIM): Rleg_2031.
D-Fructose 1-phosphate <=> Glycerone phosphate + D-Glyceraldehyde (R02568, EC 4.1.2.13). Catalysed by fructose-bisphosphate aldolase, class I: Rleg_3539; fructose-bisphosphate aldolase, class II: Rleg_5315; fructose-bisphosphate aldolase, class I: Rleg_5219, Rleg_0294.
D-Mannose => D-Mannose 6-phosphate. Protein N(pi)-phospho-L-histidine + D-Mannose <=> Protein histidine + D-Mannose 6-phosphate (R02630, EC 2.7.1.191). Catalysed by mannose PTS system EIIA component: Rleg_4293.
1,4-beta-D-Mannan => D-Mannose. 1,4-beta-D-Mannan + (n-1) H2O <=> n D-Mannose (R01332, EC 3.2.1.78). Catalysed by mannan endo-1,4-beta-mannosidase: Rleg_6731.
L-Rhamnose <=> L-Rhamnulose (R02437, EC 5.3.1.14). Catalysed by L-rhamnose isomerase / sugar isomerase: Rleg_6706.
2-Dehydro-3-deoxy-L-rhamnonate => 2,4-Diketo-3-deoxy-L-fuconate. 2-Dehydro-3-deoxy-L-rhamnonate + NAD+ <=> 2,4-Diketo-3-deoxy-L-fuconate + NADH + H+ (R11339, EC 1.1.1.401). Catalysed by 2-dehydro-3-deoxy-L-rhamnonate dehydrogenase (NAD+): Rleg_2210.
L-Sorbose => D-Sorbitol. D-Sorbitol + FAD <=> FADH2 + L-Sorbose (R02925, EC 1.1.99.21). Catalysed by D-sorbitol/glycerol dehydrogenase (acceptor) large subunit: Rleg_0298.
D-Sorbitol <=> D-Fructose. D-Sorbitol + NAD+ <=> D-Fructose + NADH + H+ (R00875, EC 1.1.1.14). Catalysed by L-iditol 2-dehydrogenase: Rleg_0299, Rleg_5713.
alpha-D-Glucose <=> D-Fructose (R00878, EC 5.3.1.5). Catalysed by xylose isomerase: Rleg_3709.
D-Allose 6-phosphate <=> D-Allulose 6-phosphate (R09030, EC 5.3.1.6). Catalysed by ribose 5-phosphate isomerase B: Rleg_2065.
L-Fucose => L-Fucono-1,5-lactone. L-Fucose + NAD+ <=> L-Fucono-1,5-lactone + NADH + H+ (R08926, EC 1.1.1.122). Catalysed by D-threo-aldose 1-dehydrogenase: Rleg_0159.
L-Fuconate => 2-Dehydro-3-deoxy-L-fuconate. L-Fuconate <=> 2-Dehydro-3-deoxy-L-fuconate + H2O (R03688, EC 4.2.1.68). Catalysed by L-fuconate dehydratase: Rleg_7202.
2-Dehydro-3-deoxy-L-fuconate => 2,4-Diketo-3-deoxy-L-fuconate. 2-Dehydro-3-deoxy-L-fuconate + NAD+ <=> 2,4-Diketo-3-deoxy-L-fuconate + NADH + H+ (R10690, EC 1.1.1.434). Catalysed by 2-dehydro-3-deoxy-L-fuconate 4-dehydrogenase: Rleg_7201.
Mannitol <=> D-Fructose. Mannitol + NAD+ <=> D-Fructose + NADH + H+ (R00868, EC 1.1.1.67). Catalysed by mannitol 2-dehydrogenase: Rleg_3748.
D-Mannitol 1-phosphate <=> Mannitol. D-Mannitol 1-phosphate + H2O <=> Mannitol + Orthophosphate (R02167, EC 3.1.3.22). Catalysed by mannitol-1-/sugar-/sorbitol-6-phosphatase: Rleg_1297, Rleg_1626.

Modules complete in this genome
GDP-L-Fuc biosynthesis, GDP-Man => GDP-L-Fuc (M01016)
